pyrimidine ribonucleosides salvage II in an organism or community that the file does not name
Subsystem of GCA_014931415.1 (dienerlab/2026_strain_course), a genome-scale metabolic model of an organism or community that the file does not name. It holds 5 reactions and 3 genes.

1. Cytidine aminohydrolase, EC 3.5.4.5
   H2O + H+ + Cytidine → NH3 + Uridine  (cytosol)
   Genes: CP063121_1_1452

2. Uridine ribohydrolase, EC 3.2.2.3
   H2O + Uridine ⇌ Uracil + D-Ribose  (cytosol)
   Genes: CP063121_1_1761 or CP063121_1_996

3. Uridine ribohydrolase, EC 3.2.2.3
   H2O + Uridine ⇌ Uracil + beta-D-Ribofuranose  (cytosol)
   Genes: CP063121_1_1761 or CP063121_1_996

4. Deoxycytidine aminohydrolase, EC 3.5.4.5
   H2O + H+ + Deoxycytidine → NH3 + Deoxyuridine  (cytosol)
   Genes: CP063121_1_1452

5. 5'-deoxy-5-fluorocytidine aminohydrolase, EC 3.5.4.5
   H2O + H+ + 5'-Deoxy-5-fluorocytidine → NH3 + Doxifluridine  (cytosol)
   Genes: CP063121_1_1452

Genes: CP063121_1_1761, CP063121_1_996, CP063121_1_1452